oleate beta-oxidation in Phycisphaera mikurensis
Subsystem of Phycisphaera-mikurensis (paromita98/RECONSTRUCTION-OF-GENOME-SCALE-METABOLIC-MODEL), a genome-scale metabolic model of Phycisphaera mikurensis. It holds 33 reactions.

1. Butanoate:CoA ligase (AMP-forming) (rxn00873_c0), EC 6.2.1.3
   ATP + CoA + Butyrate => H+ + AMP + PPi + Butyryl-CoA  (cytosol)

2. Palmitate:CoA ligase (AMP-forming) (rxn00947_c0), EC 6.2.1.3
   ATP + CoA + Palmitate => H+ + AMP + PPi + Palmitoyl-CoA  (cytosol)

3. FACOAL140(ISO) (rxn05247_c0), EC 6.2.1.3
   ATP + CoA + fa1 => AMP + PPi + fa1coa  (cytosol)

4. FACOAL150(anteiso) (rxn05248_c0), EC 6.2.1.3
   ATP + CoA + fa4 => AMP + PPi + fa4coa  (cytosol)

5. FACOAL150(ISO) (rxn05249_c0), EC 6.2.1.3
   ATP + CoA + fa3 => AMP + PPi + fa3coa  (cytosol)

6. FACOAL160(ISO) (rxn05250_c0), EC 6.2.1.3
   ATP + CoA + fa6 => AMP + PPi + fa6coa  (cytosol)

7. FACOAL170(anteiso) (rxn05251_c0), EC 6.2.1.3
   ATP + CoA + fa12 => AMP + PPi + fa12coa  (cytosol)

8. FACOAL170(ISO) (rxn05252_c0), EC 6.2.1.3
   ATP + CoA + fa11 => AMP + PPi + fa11coa  (cytosol)

9. acyl-coenzyme A ligase (rxn05736_c0), EC 6.2.1.3
   ATP + CoA + Myristic acid => H+ + AMP + PPi + Myristoyl-CoA  (cytosol)

10. fatty-acid-CoA ligase (decanoate transport via vectoral Co-A coupling) (rxn08448_c0), EC 6.2.1.3
   ATP [cytosol] + CoA [cytosol] + H+ [extracellular space] + Decanoate [extracellular space] => 2 H+ [cytosol] + AMP [cytosol] + PPi [cytosol] + Decanoyl-CoA [cytosol]

11. fatty-acid-CoA ligase (dodecanoate transport via vectoral Co-A coupling) (rxn08449_c0), EC 6.2.1.3
   ATP [cytosol] + CoA [cytosol] + H+ [extracellular space] + ddca [extracellular space] => 2 H+ [cytosol] + AMP [cytosol] + PPi [cytosol] + Lauroyl-CoA [cytosol]

12. fatty-acid-CoA ligase (tetradecanoate transport via vectoral Co-A coupling) (rxn08450_c0), EC 6.2.1.3
   ATP [cytosol] + CoA [cytosol] + H+ [extracellular space] + Myristic acid [extracellular space] => 2 H+ [cytosol] + AMP [cytosol] + PPi [cytosol] + Myristoyl-CoA [cytosol]

13. fatty-acid-CoA ligase (tetradecenoate transport via vectoral Co-A coupling) (rxn08451_c0), EC 6.2.1.3
   ATP [cytosol] + CoA [cytosol] + H+ [extracellular space] + tetradecenoate [extracellular space] => H+ [cytosol] + AMP [cytosol] + PPi [cytosol] + Tetradecenoyl-CoA [cytosol]

14. fatty-acid-CoA ligase (hexadecanoate transport via vectoral Co-A coupling) (rxn08452_c0), EC 6.2.1.3
   ATP [cytosol] + CoA [cytosol] + H+ [extracellular space] + Palmitate [extracellular space] => 2 H+ [cytosol] + AMP [cytosol] + PPi [cytosol] + Palmitoyl-CoA [cytosol]

15. fatty-acid-CoA ligase (hexadecenoate transport via vectoral Co-A coupling) (rxn08453_c0), EC 6.2.1.3
   ATP [cytosol] + CoA [cytosol] + H+ [extracellular space] + hexadecenoate [extracellular space] => H+ [cytosol] + AMP [cytosol] + PPi [cytosol] + Hexadecenoyl-CoA [cytosol]

16. fatty-acid-CoA ligase (octadecanoate transport via vectoral Co-A coupling) (rxn08454_c0), EC 6.2.1.3
   ATP [cytosol] + CoA [cytosol] + H+ [extracellular space] + ocdca [extracellular space] => 2 H+ [cytosol] + AMP [cytosol] + PPi [cytosol] + strcoa [cytosol]

17. fatty-acid-CoA ligase (octadecenoate transport via vectoral Co-A coupling) (rxn08455_c0), EC 6.2.1.3
   ATP [cytosol] + CoA [cytosol] + H+ [extracellular space] + octadecenoate [extracellular space] => H+ [cytosol] + AMP [cytosol] + PPi [cytosol] + Octadecenoyl-CoA [cytosol]

18. fatty-acid-CoA ligase (hexanoate transport via vectoral Co-A coupling) (rxn08456_c0), EC 6.2.1.3
   ATP [cytosol] + CoA [cytosol] + H+ [extracellular space] + Hexanoate [extracellular space] => 2 H+ [cytosol] + AMP [cytosol] + PPi [cytosol] + Hexanoyl-CoA [cytosol]

19. fatty-acid-CoA ligase (octanoate transport via vectoral Co-A coupling) (rxn08457_c0), EC 6.2.1.3
   ATP [cytosol] + CoA [cytosol] + H+ [extracellular space] + octanoate [extracellular space] => 2 H+ [cytosol] + AMP [cytosol] + PPi [cytosol] + Octanoyl-CoA [cytosol]

20. octanoyl-CoA ligase (rxn09444_c0), EC 6.2.1.3
   ATP + CoA + octanoate => H+ + AMP + PPi + Octanoyl-CoA  (cytosol)

21. fatty-acid--CoA ligase (octadecynoate) (rxn09447_c0), EC 6.2.1.3
   ATP + CoA + octadecynoate => AMP + PPi + Octadecynoyl-CoA  (cytosol)

22. acyl-coenzyme A ligase (rxn09449_c0), EC 6.2.1.3
   ATP + CoA + ocdca => H+ + AMP + PPi + strcoa  (cytosol)

23. acyl-coenzyme A ligase (rxn09452_c0), EC 6.2.1.3
   ATP + CoA + ddca => H+ + AMP + PPi + Lauroyl-CoA  (cytosol)

24. fatty-acid--CoA ligase (decanoate), peroxisomal (rxn09453_c0), EC 6.2.1.3
   ATP + CoA + Decanoate => H+ + AMP + PPi + Decanoyl-CoA  (cytosol)

25. fatty-acid--CoA ligase (Iso-C16:1) (rxn10019_c0), EC 6.2.1.3
   ATP + CoA + Fatty acid (Iso-C16:1) <=> H+ + AMP + PPi + Iso-C16:1 CoA  (cytosol)

26. fatty-acid--CoA ligase (anteiso-C17:1) (rxn10020_c0), EC 6.2.1.3
   ATP + CoA + Fatty acid (Anteiso-C17:1) <=> H+ + AMP + PPi + Anteiso-C17:1 CoA  (cytosol)

27. fatty-acid--CoA ligase (Iso-C17:1) (rxn10021_c0), EC 6.2.1.3
   ATP + CoA + Fatty acid (Iso-C17:1) <=> H+ + AMP + PPi + Iso-C17:1 CoA  (cytosol)

28. fatty-acid--CoA ligase (Iso-C14:0) (rxn10404_c0), EC 6.2.1.3
   ATP + CoA + fa1 => AMP + PPi + Iso-C14:0 CoA  (cytosol)

29. fatty-acid--CoA ligase (anteiso-C15:0) (rxn10405_c0), EC 6.2.1.3
   ATP + CoA + fa4 => AMP + PPi + Anteiso-C15:0 CoA  (cytosol)

30. fatty-acid--CoA ligase (Iso-C15:0) (rxn10406_c0), EC 6.2.1.3
   ATP + CoA + fa3 => AMP + PPi + Iso-C15:0 CoA  (cytosol)

31. fatty-acid--CoA ligase (Iso-C16:0) (rxn10407_c0), EC 6.2.1.3
   ATP + CoA + fa6 => AMP + PPi + Iso-C16:0 CoA  (cytosol)

32. fatty-acid--CoA ligase (Iso-C17:0) (rxn10409_c0), EC 6.2.1.3
   ATP + CoA + fa11 => AMP + PPi + Iso-C17:0 CoA  (cytosol)

33. acyl coa transferase (c18:1(c9)) (rxn12282_c0), EC 6.2.1.3
   ATP + CoA + Oleate => H+ + AMP + PPi + cis-octadec-9-enoyl-coa  (cytosol)